One subsystem of iECW_1372 (pascalaldo/bigg_models_data), a genome-scale metabolic model of an organism or community that the file does not name: 12 reactions and 12 genes.

1. glucose 6-phosphate dehydrogenase, EC 1.1.1.363, 1.1.1.49
   NADP+ + D-Glucose 6-phosphate <-> 6-phospho-D-glucono-1,5-lactone + NADPH + H+  (cytosol)
   Genes: ECW_m2026

2. 6-phosphogluconolactonase, EC 3.1.1.31
   6-phospho-D-glucono-1,5-lactone + H2O -> 6-Phospho-D-gluconate + H+  (cytosol)
   Genes: ECW_m0822

3. 6-phosphogluconate dehydratase, EC 4.2.1.12
   6-Phospho-D-gluconate -> H2O + 2-Dehydro-3-deoxy-D-gluconate 6-phosphate  (cytosol)
   Genes: ECW_m2025

4. 2-dehydro-3-deoxy-phosphogluconate aldolase, EC 4.1.2.14, 4.1.2.55
   2-Dehydro-3-deoxy-D-gluconate 6-phosphate -> Pyruvate + Glyceraldehyde 3-phosphate  (cytosol)
   Genes: ECW_m2024

5. transaldolase, EC 2.2.1.2
   Sedoheptulose 7-phosphate + Glyceraldehyde 3-phosphate <-> D-Erythrose 4-phosphate + D-Fructose 6-phosphate  (cytosol)
   Genes: ECW_m2683 or ECW_m0009

6. Sedoheptulose 1,7-bisphosphate D-glyceraldehyde-3-phosphate-lyase, EC 4.1.2, 4.1.2.13
   Sedoheptulose 1,7-bisphosphate <-> Dihydroxyacetone phosphate + D-Erythrose 4-phosphate  (cytosol)
   Genes: ECW_m3180

7. transketolase, EC 2.2.1.1
   D-Erythrose 4-phosphate + D-Xylulose 5-phosphate <-> D-Fructose 6-phosphate + Glyceraldehyde 3-phosphate  (cytosol)
   Genes: ECW_m2684

8. transketolase, EC 2.2.1.1
   alpha-D-Ribose 5-phosphate + D-Xylulose 5-phosphate <-> Sedoheptulose 7-phosphate + Glyceraldehyde 3-phosphate  (cytosol)
   Genes: ECW_m2684

9. phosphofructokinase (s7p), EC 2.7.1, 2.7.1.11
   Sedoheptulose 7-phosphate + ATP -> ADP + Sedoheptulose 1,7-bisphosphate + H+  (cytosol)
   Genes: ECW_m4268

10. phosphogluconate dehydrogenase, EC 1.1.1.351, 1.1.1.44
   NADP+ + 6-Phospho-D-gluconate -> CO2 + NADPH + D-Ribulose 5-phosphate  (cytosol)
   Genes: ECW_m2189

11. ribulose 5-phosphate 3-epimerase, EC 5.1.3.1
   D-Ribulose 5-phosphate <-> D-Xylulose 5-phosphate  (cytosol)
   Genes: ECW_m3641

12. ribose-5-phosphate isomerase, EC 5.3.1.6
   alpha-D-Ribose 5-phosphate <-> D-Ribulose 5-phosphate  (cytosol)
   Genes: ECW_m3169

Genes: ECW_m2024, ECW_m2025, ECW_m3180, ECW_m2026, ECW_m2189, ECW_m4268, ECW_m0822, ECW_m3641, ECW_m3169, ECW_m2683, ECW_m0009, ECW_m2684

Subsystem: Pentose Phosphate Pathway